# Starch and sucrose metabolism - Sphingomonas sp. AAP5
KEGG pathway saap00500
Organism: Sphingomonas sp. AAP5 (Prokaryotes > Bacteria > Alphaproteobacteria > Sphingomonas)
Projected from a reference pathway through KEGG orthologs, so not all of it need apply to this organism.
Class: Metabolism > Carbohydrate metabolism

Reactions:
* D-Glucose 1-phosphate => UDP-glucose. UTP + D-Glucose 1-phosphate <=> Diphosphate + UDP-glucose (R00289, EC 2.7.7.9). Catalysed by UTP--glucose-1-phosphate uridylyltransferase: galU (E2E30_18550).
* D-Glucose 1-phosphate => CDP-glucose. CTP + D-Glucose 1-phosphate <=> Diphosphate + CDP-glucose (R00956, EC 2.7.7.33). Catalysed by glucose-1-phosphate cytidylyltransferase: rfbF (E2E30_17235).
* D-Glucose => D-Glucose 6-phosphate. ATP + D-Glucose <=> ADP + D-Glucose 6-phosphate (R00299, EC 2.7.1.2). Catalysed by glucokinase: glk (E2E30_05725).
* D-Glucose 6-phosphate <=> D-Fructose 6-phosphate (R00771, EC 5.3.1.9). Catalysed by glucose-6-phosphate isomerase: E2E30_12655.
* UDP-glucose + D-Glucose 6-phosphate => alpha,alpha'-Trehalose 6-phosphate. UDP-glucose + alpha-D-Glucose 6-phosphate <=> UDP + alpha,alpha'-Trehalose 6-phosphate (R02737, EC 2.4.1.15). Catalysed by trehalose 6-phosphate synthase: E2E30_13815.
* alpha,alpha'-Trehalose 6-phosphate => alpha,alpha-Trehalose. alpha,alpha'-Trehalose 6-phosphate + H2O <=> alpha,alpha-Trehalose + Orthophosphate (R02778, EC 3.1.3.12). Catalysed by trehalose 6-phosphate phosphatase: otsB (E2E30_13825).
* Cellobiose => D-Glucose. Cellobiose + H2O <=> 2 D-Glucose (R00306, EC 3.2.1.21). Catalysed by beta-glucosidase: E2E30_05220, E2E30_05415, bglX (E2E30_08540), E2E30_09715, E2E30_10235, E2E30_12810, E2E30_12830, E2E30_16795; beta-glucosidase: E2E30_17810, E2E30_17820.
* Cellodextrin => Cellobiose + D-Glucose. Cellodextrin + (n-2) H2O <=> (n-2) D-Glucose + Cellobiose (R02887, EC 3.2.1.21). Catalysed by beta-glucosidase: E2E30_05220, E2E30_05415, bglX, E2E30_09715, E2E30_10235, E2E30_12810, E2E30_12830, E2E30_16795; beta-glucosidase: E2E30_17810, E2E30_17820.
* Maltose => D-Glucose. Maltose + H2O <=> 2 D-Glucose (R00028, EC 3.2.1.20). Catalysed by alpha-glucosidase: E2E30_06890, E2E30_06900, E2E30_18160.
* UDP-glucose => Sucrose 6'-phosphate. UDP-glucose + D-Fructose 6-phosphate <=> UDP + Sucrose 6'-phosphate (R00766, EC 2.4.1.14). Catalysed by sucrose-phosphate synthase: E2E30_04985.
* Sucrose => D-Glucose + D-Fructose. Sucrose + H2O <=> D-Fructose + D-Glucose (R00801, EC 3.2.1.20). Catalysed by alpha-glucosidase: E2E30_06890, E2E30_06900, E2E30_18160.
* D-Fructose => D-Fructose 6-phosphate. ATP + D-Fructose <=> ADP + D-Fructose 6-phosphate (R00760, EC 2.7.1.4). Catalysed by fructokinase: E2E30_04540, E2E30_08050.
* Sucrose => Levan + D-Glucose. D-Glucose + Levan <=> Sucrose + Levan (R05140, EC 2.4.1.10). Catalysed by levansucrase: E2E30_02860.
* beta-D-Glucoside => D-Glucose. beta-D-Glucoside + H2O <=> D-Glucose + ROH (R03527, EC 3.2.1.21). Catalysed by beta-glucosidase: E2E30_05220, E2E30_05415, bglX, E2E30_09715, E2E30_10235, E2E30_12810, E2E30_12830, E2E30_16795; beta-glucosidase: E2E30_17810, E2E30_17820.
